# Novobiocin biosynthesis - Enterobacter sp. N18-03635
KEGG pathway enb00401
Organism: Enterobacter sp. N18-03635 (Prokaryotes > Bacteria > Enterobacteria > Enterobacter)
Derived from the reference map by orthology, which does not show that the pathway is active here.
Class: Metabolism > Biosynthesis of other secondary metabolites

Reactions:
L-Tyrosine <=> 3-(4-Hydroxyphenyl)pyruvate. L-Tyrosine + 2-Oxoglutarate <=> 3-(4-Hydroxyphenyl)pyruvate + L-Glutamate (R00734, EC 2.6.1.1, 2.6.1.57, 2.6.1.9). Catalysed by aspartate aminotransferase: ELK40_08090; histidinol-phosphate aminotransferase: ELK40_14795; aromatic-amino-acid transaminase: ELK40_02300.
Prephenate => 3-(4-Hydroxyphenyl)pyruvate. Prephenate + NAD+ <=> 3-(4-Hydroxyphenyl)pyruvate + CO2 + NADH + H+ (R01728, EC 1.3.1.12). Catalysed by chorismate mutase / prephenate dehydrogenase: ELK40_17250.

Compounds on the reference map, across all species:
L-Tyrosine; L-Proline; Prephenate; 3-(4-Hydroxyphenyl)pyruvate; Coumermycin A1; Novobiocin; Clorobiocin; 3-Dimethylallyl-4-hydroxyphenylpyruvate; 3-Dimethylallyl-4-hydroxymandelic acid; 3-Dimethylallyl-4-hydroxybenzoate; 3-Dimethylallyl-4-hydroxybenzaldehyde; 3-Dimethylallyl-beta-hydroxy-L-tyrosyl-[pcp]; L-Tyrosyl-[pcp]; beta-Hydroxy-L-tyrosyl-[pcp]; beta-Keto-L-tyrosyl-[pcp]; 2-Hydroxy-beta-keto-L-tyrosyl-[pcp]; 3-Amino-4,7-dihydroxycoumarin; 3-Amino-4,7-dihydroxy-8-chlorocoumarin; L-Prolyl-[pcp]; Chlorobiocic acid; Novclobiocin 105; Novclobiocin 104; Novobiocic acid; Demethyldecarbamoylnovobiocin; Decarbamoylnovobiocin; 3-Methylpyrrole-2,4-dicarboxylic acid; Coumermic acid; Coumermycin D; dTDP-5-dimethyl-L-lyxose; Pyrrole-2-carbonyl-[pcp]; 8-Demethylnovobiocic acid; 5-[[(4,7-Dihydroxy-2-oxo-2H-1-benzopyran-3-yl)amino]carbonyl]-4-methyl-1H-pyrrole-3-carboxylate

Related pathways:
Arginine and proline metabolism; Phenylalanine, tyrosine and tryptophan biosynthesis; Polyketide sugar unit biosynthesis
